Transport reactions in Homo sapiens (part 11 of 21)
Subsystem of blankName (saracardoso/Metabolic_Models), a genome-scale metabolic model of Homo sapiens. It holds 4034 reactions and 586 genes.

1734. MAR07635
   3 adrenaline [cytosol] + 2 ATP [cytosol] + 2 H2O [cytosol] => 2 ADP [cytosol] + 3 adrenaline [extracellular] + 2 H+ [cytosol] + 2 Pi [cytosol]
   Genes: SLC18A1 or SLC18A2

1735. MAR07679
   1-methylnicotinamide [cytosol] + ATP [cytosol] + H2O [cytosol] => 1-methylnicotinamide [extracellular] + ADP [cytosol] + H+ [cytosol] + Pi [cytosol] Closed in the default model.

1736. MAR09618
   1-methylnicotinamide [cytosol] <=> 1-methylnicotinamide [extracellular]
   Genes: SLC22A2 or SLC22A1

1737. MAR07680
   cys-gly [extracellular] + 2 H+ [extracellular] => cys-gly [cytosol] + 2 H+ [cytosol]
   Genes: SLC15A1 or SLC15A2

1738. MAR07690
   PNP [cytosol] => PNP [extracellular] Closed in the default model.

1739. MAR07691
   ATP [cytosol] + cAMP [cytosol] + H2O [cytosol] => ADP [cytosol] + cAMP [extracellular] + H+ [cytosol] + Pi [cytosol]
   Genes: ABCC5 or ABCC11 or ABCC4

1740. MAR07692
   ATP [cytosol] + cGMP [cytosol] + H2O [cytosol] => ADP [cytosol] + cGMP [extracellular] + H+ [cytosol] + Pi [cytosol]
   Genes: ABCC5 or ABCC11 or ABCC4

1741. MAR07735
   heme [cytosol] <=> heme [extracellular]
   Genes: SLC46A1
   Evidence: PMID 17129779

1742. MAR07774
   NAD+ [cytosol] => NAD+ [extracellular]

1743. MAR07781
   ADP [cytosol] => ADP [extracellular] Closed in the default model.

1744. MAR07787
   CTP [cytosol] => CTP [extracellular] Closed in the default model.

1745. MAR07798
   CO [cytosol] <=> CO [extracellular]

1746. MAR07896
   ethanolamine [cytosol] <=> ethanolamine [extracellular]

1747. MAR07898
   ITP [cytosol] <=> ITP [extracellular]

1748. MAR07900
   dITP [cytosol] <=> dITP [extracellular]

1749. MAR07903
   malonate [cytosol] => malonate [extracellular] Closed in the default model.

1750. MAR07904
   Na+ [extracellular] + selenate [extracellular] => Na+ [cytosol] + selenate [cytosol]
   Genes: SLC13A1 Closed in the default model.

1751. MAR07905
   ADP-ribose [cytosol] <=> ADP-ribose [extracellular]
   Genes: CD38

1752. MAR07906
   dihydroneopterin [cytosol] <=> dihydroneopterin [extracellular]

1753. MAR07961
   6beta-hydroxytestosterone [cytosol] => 6beta-hydroxytestosterone [extracellular] Closed in the default model.

1754. MAR07964
   ATP [cytosol] + estrone-glucuronide [cytosol] + H2O [cytosol] => ADP [cytosol] + estrone-glucuronide [extracellular] + H+ [cytosol] + Pi [cytosol]
   Genes: ABCC3 Closed in the default model.

1755. MAR07967
   androsterone-glucuronide [cytosol] + ATP [cytosol] + H2O [cytosol] => ADP [cytosol] + androsterone-glucuronide [extracellular] + H+ [cytosol] + Pi [cytosol]
   Genes: ABCC1

1756. MAR07975
   5alpha-dihydrotestosterone-sulfate [cytosol] <=> 5alpha-dihydrotestosterone-sulfate [extracellular]

1757. MAR07979
   testosterone sulfate [cytosol] => testosterone sulfate [extracellular] Closed in the default model.

1758. MAR07982
   ATP [cytosol] + etiocholan-3alpha-ol-17-one 3-glucuronide [cytosol] + H2O [cytosol] => ADP [cytosol] + etiocholan-3alpha-ol-17-one 3-glucuronide [extracellular] + H+ [cytosol] + Pi [cytosol]
   Genes: ABCC1

1759. MAR07986
   16-glucuronide-estriol [cytosol] + ATP [cytosol] + H2O [cytosol] => 16-glucuronide-estriol [extracellular] + ADP [cytosol] + H+ [cytosol] + Pi [cytosol]
   Genes: ABCC1 Closed in the default model.

1760. MAR07990
   5alpha-dihydrotestosterone-glucuronide [cytosol] + ATP [cytosol] + H2O [cytosol] => 5alpha-dihydrotestosterone-glucuronide [extracellular] + ADP [cytosol] + H+ [cytosol] + Pi [cytosol]
   Genes: ABCC1 Closed in the default model.

1761. MAR07994
   vitamin D2 [cytosol] <=> vitamin D2 [extracellular]

1762. MAR07997
   25-hydroxyvitamin D2 [cytosol] <=> 25-hydroxyvitamin D2 [extracellular]

1763. MAR08010
   calcidiol [cytosol] <=> calcidiol [extracellular]

1764. MAR08023
   [protein]-L-lysine [cytosol] <=> [protein]-L-lysine [extracellular]

1765. Peptide (Lysine) Nuclear Transport via Diffusion, EC 3.1.4.17
   [protein]-L-lysine [extracellular] <=> [protein]-L-lysine [nucleus]

1766. MAR08031
   debrisoquin [cytosol] <=> debrisoquin [extracellular]
   Genes: SLC22A2

1767. MAR08033
   4-hydroxy-debrisoquine [cytosol] <=> 4-hydroxy-debrisoquine [extracellular]

1768. MAR08035
   4-nitrocatechol [cytosol] => 4-nitrocatechol [extracellular] Closed in the default model.

1769. MAR08039
   coumarin [cytosol] => coumarin [extracellular] Closed in the default model.

1770. MAR08041
   umbelliferone [cytosol] => umbelliferone [extracellular] Closed in the default model.

1771. MAR08042
   antipyrine [cytosol] <=> antipyrine [extracellular]

1772. MAR08044
   edaravone [cytosol] <=> edaravone [extracellular]

1773. MAR08045
   omeprazole [cytosol] <=> omeprazole [extracellular]

1774. MAR08047
   5-hydroxy-omeprazole [cytosol] <=> 5-hydroxy-omeprazole [extracellular]

1775. MAR08048
   paclitaxel [cytosol] => paclitaxel [extracellular] Closed in the default model.

1776. MAR08050
   6-hydroxypaclitaxel [cytosol] => 6-hydroxypaclitaxel [extracellular] Closed in the default model.

1777. MAR08051
   tolbutamide [cytosol] => tolbutamide [extracellular] Closed in the default model.

1778. MAR08053
   4-hydroxy-tolbutamide [cytosol] => 4-hydroxy-tolbutamide [extracellular] Closed in the default model.

1779. MAR08054
   nifedipine [cytosol] => nifedipine [extracellular] Closed in the default model.

1780. MAR08056
   hydroxy-nifedipine [cytosol] => hydroxy-nifedipine [extracellular] Closed in the default model.

1781. MAR08057
   ebastine [cytosol] => ebastine [extracellular] Closed in the default model.

1782. MAR08061
   hydroxylated-ebastine [cytosol] => hydroxylated-ebastine [extracellular] Closed in the default model.

1783. MAR08073
   deoxyribose [cytosol] => deoxyribose [extracellular] Closed in the default model.

1784. MAR08079
   2-methylcitrate [cytosol] <=> 2-methylcitrate [extracellular]

1785. MAR08080
   3,4-dihydroxyphenylethyleneglycol [cytosol] <=> 3,4-dihydroxyphenylethyleneglycol [extracellular]

1786. MAR08095
   norepinephrine sulfate [cytosol] => norepinephrine sulfate [extracellular]

1787. MAR08101
   4-nitrophenyl-sulfate [cytosol] => 4-nitrophenyl-sulfate [extracellular] Closed in the default model.

1788. MAR08103
   4-pyridoxate [cytosol] + ATP [cytosol] + H2O [cytosol] => 4-pyridoxate [extracellular] + ADP [cytosol] + H+ [cytosol] + Pi [cytosol]

1789. MAR08104
   5-alpha-dihydrotestosterone [cytosol] <=> 5-alpha-dihydrotestosterone [extracellular]

1790. MAR08154
   gal-glcnac-gal-globoside [cytosol] => gal-glcnac-gal-globoside [extracellular] Closed in the default model.

1791. MAR08158
   sialyl(1,3)-sialyl(2,6)-galactosylgloboside [cytosol] => sialyl(1,3)-sialyl(2,6)-galactosylgloboside [extracellular] Closed in the default model.

1792. MAR08161
   sialyl(2,3)-sialyl(2,6)-galactosylgloboside [cytosol] => sialyl(2,3)-sialyl(2,6)-galactosylgloboside [extracellular] Closed in the default model.

1793. MAR08164
   disialylgalactosylgloboside [cytosol] => disialylgalactosylgloboside [extracellular] Closed in the default model.

1794. MAR08214
   digalactosylceramidesulfate [cytosol] => digalactosylceramidesulfate [extracellular] Closed in the default model.

1795. MAR08223
   fucosyl-galactosylgloboside [cytosol] => fucosyl-galactosylgloboside [extracellular] Closed in the default model.

1796. MAR08225
   acetyl-CoA [cytosol] <=> acetyl-CoA [Golgi apparatus]
   Genes: SLC33A1

1797. MAR08229
   9-O-acetylated-GD3 [cytosol] <=> 9-O-acetylated-GD3 [extracellular]

1798. MAR08231
   9-O-acetylated-GT3 [cytosol] <=> 9-O-acetylated-GT3 [extracellular]

1799. MAR08240
   sphinganine-1-phosphate [cytosol] <=> sphinganine-1-phosphate [extracellular]

1800. MAR08247
   sphingosylphosphorylcholine [cytosol] => sphingosylphosphorylcholine [extracellular] Closed in the default model.

1801. MAR08253
   galgalgalthcrm heparan sulfate [cytosol] => galgalgalthcrm heparan sulfate [extracellular] Closed in the default model.

1802. MAR08266
   fucacgalfucgalacglcgalgluside heparan sulfate [cytosol] => fucacgalfucgalacglcgalgluside heparan sulfate [extracellular] Closed in the default model.

1803. MAR08270
   fucgalfucgalacglcgalgluside heparan sulfate [cytosol] => fucgalfucgalacglcgalgluside heparan sulfate [extracellular] Closed in the default model.

1804. MAR08273
   glycolipid [cytosol] => glycolipid [extracellular] Closed in the default model.

1805. MAR08283
   galfuc12gal14acglcgalgluside heparan sulfate [cytosol] => galfuc12gal14acglcgalgluside heparan sulfate [extracellular] Closed in the default model.

1806. MAR08290
   type III A glycolipid [cytosol] => type III A glycolipid [extracellular] Closed in the default model.

1807. MAR08297
   type IIIAb [cytosol] => type IIIAb [extracellular] Closed in the default model.

1808. MAR08300
   galfucgalacglcgal14acglcgalgluside heparan sulfate [cytosol] => galfucgalacglcgal14acglcgalgluside heparan sulfate [extracellular] Closed in the default model.

1809. MAR08304
   galgalfucfucgalacglcgalacglcgal14acglcgalgluside heparan sulfate [cytosol] => galgalfucfucgalacglcgalacglcgal14acglcgalgluside heparan sulfate [extracellular] Closed in the default model.

1810. MAR08311
   fucfucfucgalacglc13galacglcgal14acglcgalgluside heparan sulfate [cytosol] <=> fucfucfucgalacglc13galacglcgal14acglcgalgluside heparan sulfate [extracellular]

1811. MAR08313
   fucfuc132galacglcgal14acglcgalgluside heparan sulfate [cytosol] => fucfuc132galacglcgal14acglcgalgluside heparan sulfate [extracellular] Closed in the default model.

1812. MAR08315
   fucfucfucgalacglcgal14acglcgalgluside heparan sulfate [cytosol] => fucfucfucgalacglcgal14acglcgalgluside heparan sulfate [extracellular] Closed in the default model.

1813. MAR08321
   IV3Neu5Ac,III4Fuc-Lc4Cer [cytosol] => IV3Neu5Ac,III4Fuc-Lc4Cer [extracellular] Closed in the default model.

1814. MAR08324
   lacto-N-fucopentaosyl-III-ceramide [cytosol] => lacto-N-fucopentaosyl-III-ceramide [extracellular] Closed in the default model.

1815. MAR08329
   3,8-LD1 [cytosol] => 3,8-LD1 [extracellular] Closed in the default model.

1816. MAR08336
   III3Fuc-nLc6Cer [cytosol] => III3Fuc-nLc6Cer [extracellular] Closed in the default model.

1817. MAR08339
   VI3NeuAc-nLc6Cer [cytosol] => VI3NeuAc-nLc6Cer [extracellular] Closed in the default model.

1818. MAR08340
   L-arabinose [cytosol] <=> L-arabinose [extracellular]

1819. MAR08343
   L-arabitol [cytosol] => L-arabitol [extracellular]

1820. MAR08374
   chitin-component [cytosol] => chitin-component [extracellular] Closed in the default model.

1821. MAR08408
   H2O2 [cytosol] => H2O2 [extracellular] Closed in the default model.

1822. MAR08420
   2,6-dimethylheptanoyl-carnitine [cytosol] <=> 2,6-dimethylheptanoyl-carnitine [extracellular]

1823. MAR08520
   1-alkyl-2-lysoglycerol-3-phosphocholine [cytosol] => 1-alkyl-2-lysoglycerol-3-phosphocholine [extracellular] Closed in the default model.

1824. MAR08536
   tyramine-O-sulfate [cytosol] => tyramine-O-sulfate [extracellular] Closed in the default model.

1825. MAR08567
   maltodecaose [cytosol] => maltodecaose [extracellular] Closed in the default model.

1826. MAR08586
   maltose [cytosol] <=> maltose [extracellular]
   Genes: SLC2A3

1827. MAR08593
   androsterone [cytosol] <=> androsterone [extracellular]

1828. MAR08595
   limonene [cytosol] <=> limonene [extracellular]

1829. MAR08597
   (-)-trans-carveol [cytosol] <=> (-)-trans-carveol [extracellular]

1830. MAR08599
   perillyl alcohol [cytosol] => perillyl alcohol [extracellular] Closed in the default model.

1831. MAR08600
   (+)-alpha-pinene [cytosol] => (+)-alpha-pinene [extracellular] Closed in the default model.

1832. MAR08602
   alpha-pinene-oxide [cytosol] => alpha-pinene-oxide [extracellular] Closed in the default model.

1833. MAR08612
   aquacob(III)alamin [extracellular] => aquacob(III)alamin [cytosol]

1834. MAR08636
   cytosine [cytosol] <=> cytosine [extracellular]
   Genes: SLC29A2

1835. MAR08678
   cortisol [cytosol] <=> cortisol [extracellular]

1836. MAR08679
   corticosterone [cytosol] <=> corticosterone [extracellular]

1837. MAR08686
   3-mercaptolactate-cysteine-disulfide [cytosol] => 3-mercaptolactate-cysteine-disulfide [extracellular] Closed in the default model.

1838. MAR08696
   beta-carotene [cytosol] <=> beta-carotene [extracellular]

1839. MAR08723
   dopamine-3-O-sulfate [cytosol] => dopamine-3-O-sulfate [extracellular]

1840. MAR08732
   3 Na+ [extracellular] + selenate [extracellular] => 3 Na+ [cytosol] + selenate [cytosol]
   Genes: SLC13A1

1841. MAR08760
   D-tagatose [extracellular] => D-tagatose [cytosol]

1842. MAR08797
   phenylacetylglutamine [cytosol] <=> phenylacetylglutamine [extracellular]

1843. MAR08846
   dehydroascorbic acid [cytosol] => dehydroascorbic acid [extracellular]
   Genes: SLC2A3 or SLC2A1 or SLC2A4 Closed in the default model.

1844. MAR08849
   3,5,3-triiodothyronine-4-sulfate [cytosol] => 3,5,3-triiodothyronine-4-sulfate [extracellular] Closed in the default model.

1845. MAR08850
   ATP [cytosol] + H2O [cytosol] + testosterone glucuronide [cytosol] => ADP [cytosol] + H+ [cytosol] + Pi [cytosol] + testosterone glucuronide [extracellular]
   Genes: ABCC1 Closed in the default model.

1846. MAR08852
   testosterone [cytosol] <=> testosterone [extracellular]

1847. MAR08853
   3 Na+ [extracellular] + thiosulfate [extracellular] => 3 Na+ [cytosol] + thiosulfate [cytosol]
   Genes: SLC13A1 Closed in the default model.

1848. MAR08854
   thromboxane A2 [cytosol] <=> thromboxane A2 [extracellular]

1849. MAR08861
   H2O [cytosol] + urea [cytosol] => H2O [extracellular] + urea [extracellular]
   Genes: SLC14A2 or SLC14A1 Closed in the default model.

1850. MAR08863
   12-hydroxydodecanoic acid [cytosol] => 12-hydroxydodecanoic acid [extracellular] Closed in the default model.

1851. MAR08864
   14-hydroxytetradecanoic acid [cytosol] => 14-hydroxytetradecanoic acid [extracellular] Closed in the default model.

1852. MAR08865
   16-hydroxyhexadecanoic acid [cytosol] => 16-hydroxyhexadecanoic acid [extracellular] Closed in the default model.

1853. MAR08866
   19-hydroxytestosterone [cytosol] => 19-hydroxytestosterone [extracellular] Closed in the default model.

1854. MAR08869
   aflatoxin B1-exo-8,9-epoxide [cytosol] <=> aflatoxin B1-exo-8,9-epoxide [extracellular]

1855. MAR08870
   estradiol-17beta [cytosol] <=> estradiol-17beta [extracellular]

1856. MAR08873
   IV3NeuAc,III3Fuc-nLc4Cer [cytosol] <=> IV3NeuAc,III3Fuc-nLc4Cer [extracellular]

1857. MAR08878
   globoside [cytosol] <=> globoside [extracellular]

1858. MAR08881
   GD1beta [cytosol] => GD1beta [extracellular] Closed in the default model.

1859. MAR08883
   GD1c [cytosol] <=> GD1c [extracellular]

1860. MAR08889
   betaine [extracellular] + 2 Na+ [extracellular] => betaine [cytosol] + 2 Na+ [cytosol]
   Genes: SLC6A12 Closed in the default model.

1861. MAR08892, EC 3.6.3.10
   ATP [cytosol] + H2O [cytosol] + K+ [extracellular] => ADP [cytosol] + H+ [cytosol] + K+ [cytosol] + Pi [cytosol]
   Genes: (ATP4A and ATP4B) or (ATP12A and ATP4B) Closed in the default model.

1862. MAR08893
   glycerate [cytosol] => glycerate [extracellular]

1863. MAR08896
   GP1calpha [cytosol] => GP1calpha [extracellular] Closed in the default model.

1864. MAR08898
   GP1c [cytosol] => GP1c [extracellular] Closed in the default model.

1865. MAR08899
   GQ1balpha [cytosol] <=> GQ1balpha [extracellular]

1866. MAR08901
   GQ1b [cytosol] <=> GQ1b [extracellular]

1867. MAR08903
   GT1a [cytosol] => GT1a [extracellular] Closed in the default model.

1868. MAR08905
   4-hydroxy-17beta-estradiol [cytosol] => 4-hydroxy-17beta-estradiol [extracellular] Closed in the default model.

1869. MAR08907
   4-hydroxyphenylacetate [cytosol] <=> 4-hydroxyphenylacetate [extracellular]

1870. MAR08913
   lactose [Golgi apparatus] => lactose [cytosol] Closed in the default model.

1871. MAR08763
   lactose [cytosol] => lactose [lysosome] Closed in the default model.

1872. MAR08925
   Na+ [extracellular] + NH3 [cytosol] => Na+ [cytosol] + NH3 [extracellular]
   Genes: SLC9A3 or SLC9A1 or SLC9A2 Closed in the default model.

1873. MAR08927
   (1R,2S)-naphthalene 1,2-oxide [cytosol] <=> (1R,2S)-naphthalene 1,2-oxide [extracellular]

1874. MAR08931
   progesterone [cytosol] <=> progesterone [extracellular]

1875. MAR09173
   XTP [cytosol] <=> XTP [extracellular]

1876. MAR09175
   itaconate [cytosol] => itaconate [extracellular] Closed in the default model.

1877. MAR09176
   estriol [cytosol] <=> estriol [extracellular]

1878. MAR09182
   D-arginine [cytosol] <=> D-arginine [extracellular]

1879. MAR09183
   ADP-glucose [cytosol] <=> ADP-glucose [extracellular]

1880. MAR09184
   ADP-mannose [cytosol] <=> ADP-mannose [extracellular]

1881. MAR09185
   D-ribulose [cytosol] => D-ribulose [extracellular] Closed in the default model.

1882. MAR09187
   glucose-1,6-bisphosphate [cytosol] <=> glucose-1,6-bisphosphate [extracellular]

1883. MAR09188
   hyodeoxycholate [cytosol] => hyodeoxycholate [extracellular] Closed in the default model.

1884. MAR09189
   glycodeoxycholate [cytosol] => glycodeoxycholate [extracellular] Closed in the default model.

1885. MAR09192
   adrenaline [cytosol] => adrenaline [extracellular]
   Genes: SLC22A2 or SLC29A4 or SLC22A1 Closed in the default model.

1886. MAR09193
   agmatine [cytosol] <=> agmatine [extracellular]
   Genes: SLC22A2

1887. MAR09608
   lipoic acid [extracellular] + 2 Na+ [extracellular] => lipoic acid [cytosol] + 2 Na+ [cytosol]
   Genes: SLC5A6

1888. MAR09610
   Na+ [extracellular] + succinate [extracellular] => Na+ [cytosol] + succinate [cytosol]
   Genes: SLC13A2

1889. MAR09636
   L-iduronic acid [cytosol] => L-iduronic acid [extracellular]

1890. MAR09638
   4-aminobutanal [cytosol] <=> 4-aminobutanal [extracellular]

1891. MAR09639
   alloxan [cytosol] => alloxan [extracellular] Closed in the default model.

1892. MAR09641
   sphingosine [cytosol] <=> sphingosine [extracellular]

1893. MAR09642
   ADP-ribose-2-phosphate [cytosol] => ADP-ribose-2-phosphate [extracellular] Closed in the default model.

1894. MAR09643
   G00040 [cytosol] => G00040 [extracellular] Closed in the default model.

1895. MAR09644
   G00079 [cytosol] => G00079 [extracellular] Closed in the default model.

1896. MAR09645
   G00082 [cytosol] => G00082 [extracellular] Closed in the default model.

1897. MAR09647
   V3(NeuAc)2-Gb5Cer [cytosol] => V3(NeuAc)2-Gb5Cer [extracellular] Closed in the default model.

1898. MAR09651
   G00086 [cytosol] => G00086 [extracellular] Closed in the default model.

1899. MAR09652
   homovanillate [cytosol] => homovanillate [extracellular] Closed in the default model.

1900. MAR09656
   4-hydroxyretinoic acid [cytosol] => 4-hydroxyretinoic acid [extracellular] Closed in the default model.

1901. MAR09657
   3-deoxy-D-glycero-D-galacto-2-nonulosonic acid [cytosol] <=> 3-deoxy-D-glycero-D-galacto-2-nonulosonic acid [extracellular]

1902. MAR09659
   eumelanin [cytosol] => eumelanin [extracellular] Closed in the default model.

1903. MAR09720
   dolichol [cytosol] => dolichol [extracellular]

1904. MAR09728
   glycogen [cytosol] <=> glycogen [extracellular]

1905. MAR04312
   D-glucitol [cytosol] <=> D-glucitol [extracellular]
   Genes: ARCN1 or COPE or COPA or COPB1 or COPG2 or COPG1 or COPB2

1906. MAR08430
   creatine-phosphate [mitochondria] => creatine-phosphate [cytosol] Closed in the default model.

1907. Transport of Creatine Phosphate, Extracellular (Assumed Diffusion)
   creatine-phosphate [cytosol] <=> creatine-phosphate [extracellular]

1908. MAR08070
   (S)-3-sulfolactate [mitochondria] => (S)-3-sulfolactate [cytosol]

1909. MAR08071
   (S)-3-sulfolactate [cytosol] => (S)-3-sulfolactate [extracellular]

1910. MAR09015
   SAM [cytosol] => SAM [mitochondria]
   Genes: SLC25A26
   Evidence: PMID 14674884

1911. MAR09019
   CDP [cytosol] => CDP [mitochondria] Closed in the default model.

1912. MAR00166
   pentanoyl-CoA [cytosol] <=> pentanoyl-CoA [mitochondria]

1913. MAR00172
   heptanoyl-CoA [cytosol] => heptanoyl-CoA [mitochondria] Closed in the default model.

1914. MAR00175
   octanoyl-CoA [cytosol] => octanoyl-CoA [mitochondria] Closed in the default model.

1915. MAR00178
   nonanoyl-CoA [cytosol] => nonanoyl-CoA [mitochondria] Closed in the default model.

1916. MAR00182
   decanoyl-CoA [cytosol] <=> decanoyl-CoA [mitochondria]

1917. MAR00185
   undecanoyl-CoA [cytosol] => undecanoyl-CoA [mitochondria] Closed in the default model.

1918. MAR00578
   acyl-CoA pool [cytosol] => acyl-CoA pool [mitochondria]
   Evidence: PMID 1550861

1919. MAR00587
   CL pool [cytosol] <=> CL pool [mitochondria]

1920. MAR00962
   5(S)-HPETE [cytosol] <=> 5(S)-HPETE [mitochondria]

1921. MAR01145
   5-oxo-6-trans-LTB4 [cytosol] <=> 5-oxo-6-trans-LTB4 [mitochondria]

1922. MAR01173
   3-oxo-10(R)-hydroxy-octadeca-(6E,8E,12Z)-trienoate [cytosol] <=> 3-oxo-10(R)-hydroxy-octadeca-(6E,8E,12Z)-trienoate [mitochondria]

1923. MAR01187
   5-oxo-(6E)-12-epi-LTB4 [cytosol] <=> 5-oxo-(6E)-12-epi-LTB4 [mitochondria]

1924. MAR01215
   3-oxo-10(S)-hydroxy-octadeca-(6E,8E,12Z)-trienoate [cytosol] <=> 3-oxo-10(S)-hydroxy-octadeca-(6E,8E,12Z)-trienoate [mitochondria]

1925. MAR01243
   20-COOH-10,11-dihydro-LTB4 [cytosol] <=> 20-COOH-10,11-dihydro-LTB4 [mitochondria]

1926. MAR01267
   10,11-dihydro-LTB4-CoA [cytosol] => 10,11-dihydro-LTB4-CoA [mitochondria] Closed in the default model.

1927. MAR01284
   10,11-dihydro-12-epi-LTB4 [cytosol] <=> 10,11-dihydro-12-epi-LTB4 [mitochondria]

1928. MAR01572
   HMG-CoA [cytosol] <=> HMG-CoA [mitochondria]

1929. MAR01602
   5beta-cholestan-3alpha,7alpha,12alpha-triol [cytosol] => 5beta-cholestan-3alpha,7alpha,12alpha-triol [mitochondria]
   Evidence: PMID 12543708 Closed in the default model.

1930. MAR01925
   cholesterol-STAR [cytosol] => cholesterol-STAR [mitochondria] Closed in the default model.

1931. MAR01930
   isocaproic-aldehyde [mitochondria] => isocaproic-aldehyde [cytosol]

1932. MAR08100
   isocaproic-aldehyde [cytosol] <=> isocaproic-aldehyde [extracellular]

1933. MAR01936
   pregnenolone [cytosol] <=> pregnenolone [mitochondria]

1934. MAR01994
   11-deoxycortisol [cytosol] => 11-deoxycortisol [mitochondria]
   Evidence: PMID 15583024 Closed in the default model.

1935. MAR01997
   cortisol [cytosol] <=> cortisol [mitochondria]

1936. MAR02008
   11-deoxycorticosterone [cytosol] => 11-deoxycorticosterone [mitochondria]
   Evidence: PMID 15583024

1937. MAR02012
   aldosterone [mitochondria] => aldosterone [cytosol]

1938. MAR02013
   aldosterone [cytosol] <=> aldosterone [extracellular]

1939. MAR02065
   estrone-2,3-quinone [cytosol] => estrone-2,3-quinone [mitochondria] Closed in the default model.

1940. MAR02080
   estrone-3,4-quinone [cytosol] => estrone-3,4-quinone [mitochondria] Closed in the default model.

1941. MAR02094
   17beta-estradiol-3,4-quinone [cytosol] + H+ [inner mitochondria] => 17beta-estradiol-3,4-quinone [mitochondria] + H+ [mitochondria] Closed in the default model.

1942. MAR02105
   17beta-estradiol-2,3-quinone [cytosol] => 17beta-estradiol-2,3-quinone [mitochondria] Closed in the default model.

1943. MAR03762
   2-methyl-3-oxopropanoate [cytosol] => 2-methyl-3-oxopropanoate [mitochondria] Closed in the default model.

1944. MAR03789
   methylmalonate [cytosol] <=> methylmalonate [mitochondria]

1945. MAR03818
   L-glutamate 5-semialdehyde [cytosol] <=> L-glutamate 5-semialdehyde [mitochondria]

1946. MAR03946
   H2O2 [cytosol] => H2O2 [mitochondria] Closed in the default model.

1947. MAR03954
   aminoacetone [mitochondria] => aminoacetone [cytosol]

1948. Assumed Passive Diffusion into Extracellular Space
   aminoacetone [extracellular] <=> aminoacetone [cytosol]

1949. MAR04205
   thiamin-PP [cytosol] + H+ [inner mitochondria] => H+ [mitochondria] + thiamin-PP [mitochondria] Closed in the default model.

1950. MAR04266
   nicotinamide D-ribonucleotide [cytosol] => nicotinamide D-ribonucleotide [mitochondria] Closed in the default model.

1951. MAR04684
   phenylacetaldehyde [cytosol] + H+ [inner mitochondria] => H+ [mitochondria] + phenylacetaldehyde [mitochondria] Closed in the default model.

1952. MAR04720
   pantetheine [cytosol] <=> pantetheine [mitochondria]

1953. MAR04729
   N-pantothenoylcysteine [cytosol] <=> N-pantothenoylcysteine [mitochondria]

1954. MAR04738
   2-aminoadipate 6-semialdehyde [cytosol] + L-2-aminoadipate [mitochondria] => 2-aminoadipate 6-semialdehyde [mitochondria] + L-2-aminoadipate [cytosol] Closed in the default model.

1955. MAR04754
   protoporphyrinogen IX [cytosol] => protoporphyrinogen IX [mitochondria]
   Genes: ABCB6

1956. MAR04756
   protoporphyrin [cytosol] => protoporphyrin [mitochondria]
   Genes: ABCB6 Closed in the default model.

1957. MAR04760
   heme [cytosol] => heme [mitochondria]
   Genes: ABCB6
   Evidence: PMID 17785948 Closed in the default model.

1958. MAR04843
   GDP [cytosol] + GTP [mitochondria] => GDP [mitochondria] + GTP [cytosol]
   Genes: ALDH3A1 or ALDH3B2 or ALDH1A3
   Evidence: PMID 11078702 Closed in the default model.

1959. MAR04850
   dUMP [mitochondria] => dUMP [cytosol]
   Evidence: PMID 12657464, 14519855, 16194150 Closed in the default model.

1960. MAR07859
   dUMP [cytosol] <=> dUMP [nucleus]

1961. MAR04870
   malonate [cytosol] + Pi [mitochondria] => malonate [mitochondria] + Pi [cytosol]
   Genes: SLC25A10
   Evidence: PMID 14598172, 10585886, 4424886, 4441366, 5099217, 8329439

1962. MAR04874
   NH3 [cytosol] => NH3 [mitochondria]
   Evidence: PMID 3888072 Closed in the default model.

1963. MAR04888
   H2O [cytosol] => H2O [mitochondria]
   Genes: AQP8
   Evidence: PMID 3888072, 4684694 Closed in the default model.

1964. MAR04898
   O2 [cytosol] <=> O2 [mitochondria]

1965. MAR04905
   ATP [cytosol] + Pi [mitochondria] => ATP [mitochondria] + Pi [cytosol]
   Evidence: PMID 8132483 Closed in the default model.

1966. MAR04914
   CoA [cytosol] => CoA [mitochondria]
   Genes: SLC25A16 or SLC25A42
   Evidence: PMID 14598172, 19429682 Closed in the default model.

1967. MAR04922
   CO2 [cytosol] => CO2 [mitochondria]
   Evidence: PMID 3888072, 911815 Closed in the default model.

1968. MAR04951
   urea [cytosol] <=> urea [mitochondria]
   Genes: AQP9
   Evidence: PMID 10505683, 10747366, 11546670, 12571750, 12856182, 8514890, 9124577

1969. MAR04979
   thymine [cytosol] => thymine [mitochondria]
   Evidence: PMID 12838422, 168203, 3728675, 8438778, 12006583, 14747464, 16595656, 17187757, 17279066, 6778226, 7479738, 7419607, 1260500 Closed in the default model.

1970. MAR04998
   dGMP [mitochondria] => dGMP [cytosol] Closed in the default model.

1971. MAR05014
   dihydrothymine [mitochondria] => dihydrothymine [cytosol]
   Evidence: PMID 1260500 Closed in the default model.

1972. Transport of 5, 6-Dihydrothymine, Sodium Symport, EC 3.1.1.4
   dihydrothymine [cytosol] + Na+ [cytosol] => Na+ [extracellular] + dihydrothymine [extracellular] Closed in the default model.

1973. Transport of 5, 6-Dihydrothymine, Diffusion, EC 3.1.1.4
   dihydrothymine [cytosol] => dihydrothymine [extracellular] Closed in the default model.

1974. MAR05022
   NH4+ [cytosol] <=> NH4+ [mitochondria]
   Genes: RHAG or RHBG or RHCG

1975. MAR05036
   guanosine [mitochondria] => guanosine [cytosol]
   Genes: SLC29A1
   Evidence: PMID 12838422, 12006583, 14747464, 16595656, 17187757, 17279066, 7479738

1976. MAR05037
   guanosine [cytosol] <=> guanosine [extracellular]
   Genes: SLC29A1 or SLC29A2
   Evidence: PMID 12838422, 12006583, 14747464, 16595656, 17187757, 17279066, 7479738

1977. MAR05129
   guanosine [extracellular] + Na+ [extracellular] => guanosine [cytosol] + Na+ [cytosol]
   Genes: SLC28A2 or SLC28A3
   Evidence: PMID 12856181, 10772724 Closed in the default model.

1978. MAR07729
   guanosine [cytosol] => guanosine [lysosome]
   Genes: SLC29A3 Closed in the default model.

1979. MAR06360
   guanosine [extracellular] + 2 Na+ [extracellular] => guanosine [cytosol] + 2 Na+ [cytosol]
   Genes: SLC28A3
   Evidence: PMID 12856181 Closed in the default model.

1980. Guanosine Transport in via Proton Symport Reversible
   guanosine [extracellular] + H+ [extracellular] => guanosine [cytosol] + H+ [cytosol]
   Genes: SLC28A3 Closed in the default model.

1981. MAR05043
   Pi [cytosol] + H+ [inner mitochondria] => H+ [mitochondria] + Pi [mitochondria]
   Genes: SLC25A3
   Evidence: PMID 14598172, 18406340, 2670944, 8132483

1982. MAR05222
   mitoApo-[ACP] [cytosol] => mitoApo-[ACP] [mitochondria] Closed in the default model.

1983. MAR05225
   STAR [mitochondria] => STAR [cytosol] Closed in the default model.

1984. MAR05224
   STAR [cytosol] => STAR [lysosome] Closed in the default model.

1985. MAR05304
   dTMP [cytosol] => dTMP [mitochondria]
   Evidence: PMID 17124168 Closed in the default model.

1986. MAR05361
   propanoyl-CoA [cytosol] => propanoyl-CoA [mitochondria] Closed in the default model.

1987. MAR06328
   ADP [cytosol] + ATP [mitochondria] => ADP [mitochondria] + ATP [cytosol]
   Genes: SLC25A5 or SLC25A4 or SLC25A6
   Evidence: PMID 1459, 18406340, 8132483, 14598172 Closed in the default model.

1988. MAR06338
   ATP [mitochondria] + dATP [cytosol] => ATP [cytosol] + dATP [mitochondria]
   Genes: SLC25A19
   Evidence: PMID 14598172

1989. MAR06339
   ATP [mitochondria] + dGTP [cytosol] => ATP [cytosol] + dGTP [mitochondria]
   Genes: SLC25A19
   Evidence: PMID 14598172

1990. MAR06340
   ATP [mitochondria] + dUTP [cytosol] => ATP [cytosol] + dUTP [mitochondria]
   Genes: SLC25A19
   Evidence: PMID 14598172

1991. MAR06341
   ADP [mitochondria] + dATP [cytosol] => ADP [cytosol] + dATP [mitochondria]
   Genes: SLC25A19
   Evidence: PMID 14598172

1992. MAR06342
   ADP [mitochondria] + dGTP [cytosol] => ADP [cytosol] + dGTP [mitochondria]
   Genes: SLC25A19
   Evidence: PMID 14598172

1993. MAR06343
   ADP [mitochondria] + dUTP [cytosol] => ADP [cytosol] + dUTP [mitochondria]
   Genes: SLC25A19
   Evidence: PMID 14598172

1994. MAR06438
   3-carboxy-alpha-chromanol [cytosol] <=> 3-carboxy-alpha-chromanol [mitochondria]

1995. MAR06454
   gamma-carboxyethyl-hydroxychroman [mitochondria] => gamma-carboxyethyl-hydroxychroman [cytosol]

1996. MAR06469
   13-carboxy-gamma-tocopherol [cytosol] => 13-carboxy-gamma-tocopherol [mitochondria]

1997. MAR06513
   FAD [mitochondria] + FADH2 [cytosol] => FAD [cytosol] + FADH2 [mitochondria] Closed in the default model.

1998. MAR06517
   hydrogen-cyanide [cytosol] => hydrogen-cyanide [mitochondria] Closed in the default model.

1999. MAR06890
   4-hydroxybenzoate [cytosol] <=> 4-hydroxybenzoate [mitochondria]

2000. MAR06902
   all-trans-decaprenyl-diphosphate [cytosol] <=> all-trans-decaprenyl-diphosphate [mitochondria]

2001. MAR07638
   H+ [cytosol] => H+ [mitochondria]
   Genes: SLC25A14 or UCP1 or SLC25A27 or UCP3 or UCP2 Closed in the default model.

2002. MAR07708
   glyoxalate [cytosol] => glyoxalate [mitochondria] Closed in the default model.

2003. MAR07757
   succinyl-CoA [cytosol] + H+ [inner mitochondria] => H+ [mitochondria] + succinyl-CoA [mitochondria]
   Genes: DBI

2004. MAR07769
   SAH [cytosol] + SAM [mitochondria] <=> SAH [mitochondria] + SAM [cytosol]
   Genes: SLC25A26
   Evidence: PMID 14674884

2005. MAR07833
   ATP [mitochondria] + dTTP [cytosol] => ATP [cytosol] + dTTP [mitochondria]
   Genes: SLC25A19

2006. MAR07834
   ADP [mitochondria] + dTTP [cytosol] => ADP [cytosol] + dTTP [mitochondria]
   Genes: SLC25A19

2007. MAR07845
   ADP [mitochondria] + dCTP [cytosol] => ADP [cytosol] + dCTP [mitochondria]
   Genes: SLC25A19

2008. MAR07846
   ATP [mitochondria] + dCTP [cytosol] => ATP [cytosol] + dCTP [mitochondria]
   Genes: SLC25A19

2009. MAR07914
   10-formyl-THF-glu(5) [mitochondria] => 10-formyl-THF-glu(5) [cytosol] Closed in the default model.

2010. MAR07915
   10-formyl-THF-glu(5) [cytosol] => 10-formyl-THF-glu(5) [lysosome] Closed in the default model.

2011. MAR07917
   10-formyl-THF-glu(6) [mitochondria] => 10-formyl-THF-glu(6) [cytosol] Closed in the default model.

2012. MAR07918
   10-formyl-THF-glu(6) [cytosol] => 10-formyl-THF-glu(6) [lysosome] Closed in the default model.

2013. MAR07923
   10-formyl-THF-glu(7) [mitochondria] => 10-formyl-THF-glu(7) [cytosol]

2014. MAR07924
   10-formyl-THF-glu(7) [cytosol] => 10-formyl-THF-glu(7) [lysosome]

2015. MAR07995
   vitamin D2 [cytosol] <=> vitamin D2 [mitochondria]

2016. MAR07998
   25-hydroxyvitamin D2 [cytosol] <=> 25-hydroxyvitamin D2 [mitochondria]

2017. MAR08000
   (24R)-24,25-dihydroxycalciol [mitochondria] => (24R)-24,25-dihydroxycalciol [cytosol] Closed in the default model.

2018. MAR08007
   (24R)-24,25-dihydroxycalciol [cytosol] => (24R)-24,25-dihydroxycalciol [extracellular] Closed in the default model.

2019. MAR08001
   24R,25-dihyoxyvitamin D2 [mitochondria] => 24R,25-dihyoxyvitamin D2 [cytosol]

2020. MAR08002
   24R,25-dihyoxyvitamin D2 [cytosol] => 24R,25-dihyoxyvitamin D2 [extracellular]

2021. MAR08009
   calcidiol [cytosol] <=> calcidiol [mitochondria]

2022. MAR08089
   L-3-amino-isobutanoate [mitochondria] => L-3-amino-isobutanoate [cytosol]
   Genes: ABAT

2023. MAR08090
   L-3-amino-isobutanoate [cytosol] => L-3-amino-isobutanoate [extracellular] Closed in the default model.

2024. 3-Amino-Isobutyrate Transport, Sodium Symport
   L-3-amino-isobutanoate [extracellular] + 2 Na+ [extracellular] <=> L-3-amino-isobutanoate [cytosol] + 2 Na+ [cytosol]
   Evidence: PMID 21501141, 15058382, 18195088

2025. 3-Amino-Isobutyrate Transport, Proton Symport
   H+ [extracellular] + L-3-amino-isobutanoate [extracellular] => H+ [cytosol] + L-3-amino-isobutanoate [cytosol]
   Evidence: PMID 21501141, 15058382, 18195088 Closed in the default model.

2026. MAR08120
   pentaglutamyl-folate(THF) [mitochondria] => pentaglutamyl-folate(THF) [cytosol] Closed in the default model.

2027. MAR08119
   pentaglutamyl-folate(THF) [cytosol] => pentaglutamyl-folate(THF) [lysosome] Closed in the default model.

2028. MAR08122
   hexaglutamyl-folate(DHF) [mitochondria] => hexaglutamyl-folate(DHF) [cytosol] Closed in the default model.

2029. MAR08121
   hexaglutamyl-folate(DHF) [cytosol] => hexaglutamyl-folate(DHF) [lysosome] Closed in the default model.

2030. MAR08124
   hexaglutamyl-folate(THF) [mitochondria] => hexaglutamyl-folate(THF) [cytosol] Closed in the default model.

2031. MAR08123
   hexaglutamyl-folate(THF) [cytosol] => hexaglutamyl-folate(THF) [lysosome] Closed in the default model.

2032. MAR08126
   heptaglutamyl-folate(DHF) [mitochondria] => heptaglutamyl-folate(DHF) [cytosol]

2033. MAR08125
   heptaglutamyl-folate(DHF) [cytosol] => heptaglutamyl-folate(DHF) [lysosome]

2034. MAR08128
   heptaglutamyl-folate(THF) [mitochondria] => heptaglutamyl-folate(THF) [cytosol]

2035. MAR08127
   heptaglutamyl-folate(THF) [cytosol] => heptaglutamyl-folate(THF) [lysosome]

2036. MAR08356
   acetaldehyde [cytosol] => acetaldehyde [mitochondria] Closed in the default model.

2037. MAR08411
   O2- [cytosol] => O2- [mitochondria] Closed in the default model.

2038. MAR08505
   lactaldehyde [cytosol] => lactaldehyde [mitochondria] Closed in the default model.

2039. MAR08510
   (R)-S-lactoylglutathione [cytosol] <=> (R)-S-lactoylglutathione [mitochondria]

2040. MAR08562
   indole-3-acetaldehyde [cytosol] => indole-3-acetaldehyde [mitochondria] Closed in the default model.

2041. MAR08614
   cob(II)alamin [cytosol] => cob(II)alamin [mitochondria]
   Genes: MMAA

2042. MAR08627
   N-acetyl-L-aspartate [mitochondria] => N-acetyl-L-aspartate [cytosol] Closed in the default model.

2043. Transport of N-Acetyl-L-Aspartate
   3 Na+ [cytosol] + N-acetyl-L-aspartate [cytosol] => 3 Na+ [extracellular] + N-acetyl-L-aspartate [extracellular]
   Evidence: PMID 15836629 Closed in the default model.

2044. MAR08680
   corticosterone [cytosol] => corticosterone [mitochondria] Closed in the default model.

2045. MAR08776
   hydroxypyruvate [cytosol] => hydroxypyruvate [mitochondria] Closed in the default model.

2046. MAR08848
   thiocyanate [mitochondria] => thiocyanate [cytosol] Closed in the default model.

2047. MAR06514
   thiocyanate [cytosol] <=> thiocyanate [extracellular]

2048. MAR09174
   itaconate [cytosol] => itaconate [mitochondria] Closed in the default model.

2049. MAR09194
   agmatine [cytosol] <=> agmatine [mitochondria]

2050. MAR09675
   glycolate [mitochondria] <=> glycolate [cytosol]

2051. MAR07705
   glycolate [cytosol] => glycolate [peroxisome] Closed in the default model.

2052. Diffusion of Glycolate
   glycolate [cytosol] <=> glycolate [extracellular]

2053. MAR09676
   indoleacetate [mitochondria] => indoleacetate [cytosol] Closed in the default model.

2054. Transport of Indole-3-Acetate
   indoleacetate [cytosol] <=> indoleacetate [extracellular]